Glycerophospholipid metabolism in Faecalibacterium prausnitzii L2-6
Subsystem of AGORA 1.03 Faecalibacterium prausnitzii L2-6, a genome-scale metabolic model of Faecalibacterium prausnitzii L2-6. It holds 138 reactions and 14 genes.

1. 14-methyl-hexa-decanoyl-ACP[acyl-carrier-protein] transferase (AIHPDCOATA)
   14-methyl-hexa-decanoyl-ACP + Coenzyme A <=> acyl carrier protein + fa12coa,Anteiso-C17:0 CoA Anteisoheptadecanoyl-CoA  (cytosol)
   Genes: 718252.3.peg.265

2. 2-methylbutanoyl-CoA[acyl-carrier-protein] transferase (2MBCOATA)
   2-methylbutanoyl-CoA(4-) + acyl carrier protein <=> 2-methylbutanoyl-ACP,2-methylbutyryl-ACP + Coenzyme A  (cytosol)
   Genes: 718252.3.peg.265

3. 12-methyl-tetra-decanoyl-ACP[acyl-carrier-protein] transferase (AIPDCOATA)
   12-methyl-tetra-decanoyl-ACP + Coenzyme A <=> acyl carrier protein + fa4coa,Anteiso-C15:0 CoA Anteisopentadecanoyl-CoA  (cytosol)
   Genes: 718252.3.peg.265

4. 2-methylpropionyl-CoA[acyl-carrier-protein] transferase (IBCOATA)
   acyl carrier protein + isobutyryl-CoA(4-) <=> 2-methylpropionyl-ACP,isobutyryl-ACP + Coenzyme A  (cytosol)
   Genes: 718252.3.peg.265

5. 14-methyl-pentadecanoyl-ACP[acyl-carrier-protein] transferase (IHDCOATA)
   14-methyl-pentadecanoyl-ACP + Coenzyme A <=> acyl carrier protein + fa6coa,Iso-C16:0 CoA Isohexadecanoyl-CoA  (cytosol)
   Genes: 718252.3.peg.265

6. 15-methyl-hexa-decanoyl-ACP[acyl-carrier-protein] transferase (IHPDCOATA)
   15-methyl-hexa-decanoyl-ACP + Coenzyme A <=> acyl carrier protein + fa11coa, Iso-C17:0 CoA Isoheptadecanoyl-CoA  (cytosol)
   Genes: 718252.3.peg.265

7. 13-methyl-tetra-decanoyl-ACP[acyl-carrier-protein] transferase (IPDCOATA)
   13-methyl-tetra-decanoyl-ACP + Coenzyme A <=> acyl carrier protein + fa3coa,Iso-C15:0 CoA Isopentadecanoyl-CoA  (cytosol)
   Genes: 718252.3.peg.265

8. 12-methyl-tridecanoyl-ACP[acyl-carrier-protein] transferase (ITDCOATA)
   12-methyl-tridecanoyl-ACP + Coenzyme A <=> acyl carrier protein + fa1coa,Iso-C14:0 CoA Isotetradecanoyl-CoA  (cytosol)
   Genes: 718252.3.peg.265

9. 3-methylbutanoyl-CoA[acyl-carrier-protein] transferase (IVCOATA)
   acyl carrier protein + Isovaleryl-CoA <=> 3-methylbutanoyl-ACP,isovaleryl-ACP + Coenzyme A  (cytosol)
   Genes: 718252.3.peg.265

10. hexadecanoyl-ACP[acyl-carrier-protein] transferase (PMTCOATA)
   Coenzyme A + Palmitoyl-ACP (n-C16:0ACP) <=> acyl carrier protein + Palmitoyl-CoA (n-C16:0CoA)  (cytosol)
   Genes: 718252.3.peg.265

11. stearyl-ACP[acyl-carrier-protein] transferase (STCOATA)
   Coenzyme A + Octadecanoyl-ACP (n-C18:0ACP) <=> acyl carrier protein + Stearoyl-CoA (n-C18:0CoA)  (cytosol)
   Genes: 718252.3.peg.265

12. tetradecanoyl-ACP[acyl-carrier-protein] transferase (TDCOATA)
   Coenzyme A + Myristoyl-ACP (n-C14:0ACP) <=> acyl carrier protein + Tetradecanoyl-CoA (n-C14:0CoA)  (cytosol)
   Genes: 718252.3.peg.265

13. myristoyl-1-acylglycerol-3-phosphate O-acyltransferase (ACOAAGPAT140)
   1-tetradecanoyl-sn-glycerol 3-phosphate + Tetradecanoyl-CoA (n-C14:0CoA) => Coenzyme A + 1,2-ditetradecanoyl-sn-glycerol 3-phosphate  (cytosol)
   Genes: 718252.3.peg.1262 or 718252.3.peg.2553

14. CDP-diacylglycerol synthetase (n-C14:0) (DASYN140), EC 2.7.7.41
   CTP + proton + 1,2-ditetradecanoyl-sn-glycerol 3-phosphate => CDP-1,2-ditetradecanoylglycerol + Diphosphate  (cytosol)
   Genes: 718252.3.peg.1767

15. Phosphatidylglycerol synthase (n-C14:0) (PGSA140)
   CDP-1,2-ditetradecanoylglycerol + Glycerol 3-phosphate => CMP + proton + Phosphatidylglycerophosphate (ditetradecanoyl, n-C14:0)  (cytosol)
   Genes: 718252.3.peg.2871

16. phosphatidylglycerol phosphate phosphatase (n-C14:0) (PGPP140)
   Water + Phosphatidylglycerophosphate (ditetradecanoyl, n-C14:0) => Phosphatidylglycerol (ditetradecanoyl, n-C14:0) + hydrogenphosphate  (cytosol)
   Genes: 718252.3.peg.1113

17. myristoyl-cardiolipin synthase (CLPNS140)
   2 Phosphatidylglycerol (ditetradecanoyl, n-C14:0) <=> cardiolipin (tetratetradecanoyl, n-C14:0) + Glycerol  (cytosol)
   Genes: 718252.3.peg.1729 or 718252.3.peg.2813

18. palmitoyl-cardiolipin synthase (CLPNS160)
   2 Phosphatidylglycerol (dihexadecanoyl, n-C16:0) <=> cardiolipin (tetrahexadecanoyl, n-C16:0) + Glycerol  (cytosol)
   Genes: 718252.3.peg.1729 or 718252.3.peg.2813

19. stearoyl-cardiolipin synthase (CLPNS180)
   2 Phosphatidylglycerol (dioctadecanoyl, n-C18:0) <=> cardiolipin (tetraoctadecanoyl, n-C18:0) + Glycerol  (cytosol)
   Genes: 718252.3.peg.1729 or 718252.3.peg.2813

20. anteisopentadecanoyl-cardiolipin synthase (CLPNSAI15)
   2 Phosphatidylglycerol (12-methyl-tetradecanoyl, anteiso-C15) <=> cardiolipin (12-methyl-tetradecanoyl, anteiso-C15) + Glycerol  (cytosol)
   Genes: 718252.3.peg.1729 or 718252.3.peg.2813

21. anteisoheptadecanoyl-cardiolipin synthase (CLPNSAI17)
   2 Phosphatidylglycerol (14-methyl-hexadecanoyl, anteiso-C17) <=> cardiolipin (14-methyl-hexadecanoyl, anteiso-C17) + Glycerol  (cytosol)
   Genes: 718252.3.peg.1729 or 718252.3.peg.2813

22. isotetradecanoyl-cardiolipin synthase (CLPNSI14)
   2 Phosphatidylglycerol (12-methyltridecanoyl, iso-C14) <=> cardiolipin (12-methyl-tridecanoyl, iso-C14) + Glycerol  (cytosol)
   Genes: 718252.3.peg.1729 or 718252.3.peg.2813

23. isopentadecanoyl-cardiolipin synthase (CLPNSI15)
   2 Phosphatidylglycerol (13-methyltetradecanoyl, iso-C15) <=> cardiolipin (13-methyl-tetradecanoyl, iso-C15) + Glycerol  (cytosol)
   Genes: 718252.3.peg.1729 or 718252.3.peg.2813

24. isohexadecanoyl-cardiolipin synthase (CLPNSI16)
   2 Phosphatidylglycerol (14-methylpentadecanoyl, iso-C16) <=> cardiolipin (14-methyl-pentadecanoyl, iso-C16) + Glycerol  (cytosol)
   Genes: 718252.3.peg.1729 or 718252.3.peg.2813

25. isoheptadecanoyl-cardiolipin synthase (CLPNSI17)
   2 Phosphatidylglycerol (15-methyl-hexadecanoyl, iso-C17) <=> cardiolipin (15-methyl-hexadecanoyl, iso-C17) + Glycerol  (cytosol)
   Genes: 718252.3.peg.1729 or 718252.3.peg.2813

26. Glycerol Kinase (GLYK), EC 2.7.1.30
   ATP + Glycerol => ADP + Glycerol 3-phosphate + proton  (cytosol)
   Genes: 718252.3.peg.3195

27. glycerol-3-phosphate acyltransferase (C12:0) (G3PAT120), EC 2.3.1.15
   Dodecanoyl-ACP (n-C12:0ACP) + Glycerol 3-phosphate => 1-acyl-sn-glycerol 3-phosphate(2-) + acyl carrier protein  (cytosol)
   Genes: 718252.3.peg.1476

28. 1-tetradecanoyl-sn-glycerol 3-phosphate O-acyltransferase (n-C12:0) (AGPAT120), EC 2.3.1.51
   1-acyl-sn-glycerol 3-phosphate(2-) + Dodecanoyl-ACP (n-C12:0ACP) => acyl carrier protein + 1,2-didodecanoyl-sn-glycerol 3-phosphate  (cytosol)
   Genes: 718252.3.peg.1262 or 718252.3.peg.2553

29. CDP-diacylglycerol synthetase (n-C12:0) (DASYN120), EC 2.7.7.41
   CTP + proton + 1,2-didodecanoyl-sn-glycerol 3-phosphate => CDP-1,2-didodecanoylglycerol + Diphosphate  (cytosol)
   Genes: 718252.3.peg.1767

30. Phosphatidylglycerol synthase (n-C12:0) (PGSA120), EC 2.7.8.5
   CDP-1,2-didodecanoylglycerol + Glycerol 3-phosphate => CMP + proton + Phosphatidylglycerophosphate (didodecanoyl, n-C12:0)  (cytosol)
   Genes: 718252.3.peg.2871

31. phosphatidylglycerol phosphate phosphatase (n-C14:0) (PGPP120), EC 3.1.3.27
   Water + Phosphatidylglycerophosphate (didodecanoyl, n-C12:0) => Phosphatidylglycerol (didodecanoyl, n-C12:0) + hydrogenphosphate  (cytosol)
   Genes: 718252.3.peg.1113

32. Lysophospholipase L1 (2-acylglycerophosphotidate, n-C12:0) (LPLIPAL1A120)
   1-acyl-sn-glycerol 3-phosphate(2-) + Water => laurate + Glycerol 3-phosphate + proton  (cytosol)
   Genes: 718252.3.peg.2489

33. glycerol-3-phosphate acyltransferase (C14:0) (G3PAT140), EC 2.3.1.15
   Glycerol 3-phosphate + Myristoyl-ACP (n-C14:0ACP) => 1-tetradecanoyl-sn-glycerol 3-phosphate + acyl carrier protein  (cytosol)
   Genes: 718252.3.peg.1476

34. 1-tetradecanoyl-sn-glycerol 3-phosphate O-acyltransferase (n-C14:0) (AGPAT140), EC 2.3.1.51
   1-tetradecanoyl-sn-glycerol 3-phosphate + Myristoyl-ACP (n-C14:0ACP) => acyl carrier protein + 1,2-ditetradecanoyl-sn-glycerol 3-phosphate  (cytosol)
   Genes: 718252.3.peg.1262 or 718252.3.peg.2553

35. Lysophospholipase L1 (2-acylglycerophosphotidate, n-C14:0) (LPLIPAL1A140)
   1-tetradecanoyl-sn-glycerol 3-phosphate + Water => Glycerol 3-phosphate + proton + tetradecanoate (n-C14:0)  (cytosol)
   Genes: 718252.3.peg.2489

36. glycerol-3-phosphate acyltransferase (C14:1) (G3PAT141), EC 2.3.1.15
   Glycerol 3-phosphate + cis-tetradec-7-enoyl-[acyl-carrier protein] (n-C14:1) => 1-tetradec-7-enoyl-sn-glycerol 3-phosphate + acyl carrier protein  (cytosol)
   Genes: 718252.3.peg.1476

37. 1-tetradec-7-enoyl-sn-glycerol 3-phosphate O-acyltransferase (n-C14:1) (AGPAT141), EC 2.3.1.51
   1-tetradec-7-enoyl-sn-glycerol 3-phosphate + cis-tetradec-7-enoyl-[acyl-carrier protein] (n-C14:1) => acyl carrier protein + 1,2-ditetradec-7-enoyl-sn-glycerol 3-phosphate  (cytosol)
   Genes: 718252.3.peg.1262 or 718252.3.peg.2553

38. CDP-diacylglycerol synthetase (n-C14:1) (DASYN141), EC 2.7.7.41
   CTP + proton + 1,2-ditetradec-7-enoyl-sn-glycerol 3-phosphate => CDP-1,2-ditetradec-7-enoylglycerol + Diphosphate  (cytosol)
   Genes: 718252.3.peg.1767

39. Phosphatidylglycerol synthase (n-C14:1) (PGSA141)
   CDP-1,2-ditetradec-7-enoylglycerol + Glycerol 3-phosphate => CMP + proton + Phosphatidylglycerophosphate (ditetradec-7-enoyl, n-C14:1)  (cytosol)
   Genes: 718252.3.peg.2871

40. phosphatidylglycerol phosphate phosphatase (n-C14:1) (PGPP141)
   Water + Phosphatidylglycerophosphate (ditetradec-7-enoyl, n-C14:1) => Phosphatidylglycerol (ditetradec-7-enoyl, n-C14:1) + hydrogenphosphate  (cytosol)
   Genes: 718252.3.peg.1113

41. Lysophospholipase L1 (2-acylglycerophosphotidate, n-C14:1) (LPLIPAL1A141)
   1-tetradec-7-enoyl-sn-glycerol 3-phosphate + Water => Glycerol 3-phosphate + proton + tetradecenoate (n-C14:1)  (cytosol)
   Genes: 718252.3.peg.2489

42. glycerol-3-phosphate acyltransferase (C16:0) (G3PAT160), EC 2.3.1.15
   Glycerol 3-phosphate + Palmitoyl-ACP (n-C16:0ACP) => 1-hexadecanoyl-sn-glycerol 3-phosphate + acyl carrier protein  (cytosol)
   Genes: 718252.3.peg.1476

43. palmitoyl-1-acylglycerol-3-phosphate O-acyltransferase (ACOAAGPAT160)
   1-hexadecanoyl-sn-glycerol 3-phosphate + Palmitoyl-CoA (n-C16:0CoA) => Coenzyme A + 1,2-dihexadecanoyl-sn-glycerol 3-phosphate  (cytosol)
   Genes: 718252.3.peg.1262 or 718252.3.peg.2553

44. CDP-diacylglycerol synthetase (n-C16:0) (DASYN160), EC 2.7.7.41
   CTP + proton + 1,2-dihexadecanoyl-sn-glycerol 3-phosphate => CDP-1,2-dihexadecanoylglycerol + Diphosphate  (cytosol)
   Genes: 718252.3.peg.1767

45. Phosphatidylglycerol synthase (n-C16:0) (PGSA160), EC 2.7.8.5
   CDP-1,2-dihexadecanoylglycerol + Glycerol 3-phosphate => CMP + proton + Phosphatidylglycerophosphate (dihexadecanoyl, n-C16:0)  (cytosol)
   Genes: 718252.3.peg.2871

46. phosphatidylglycerol phosphate phosphatase (n-C16:0) (PGPP160), EC 3.1.3.27
   Water + Phosphatidylglycerophosphate (dihexadecanoyl, n-C16:0) => Phosphatidylglycerol (dihexadecanoyl, n-C16:0) + hydrogenphosphate  (cytosol)
   Genes: 718252.3.peg.1113

47. 1-hexadecanoyl-sn-glycerol 3-phosphate O-acyltransferase (n-C16:0) (AGPAT160), EC 2.3.1.51
   1-hexadecanoyl-sn-glycerol 3-phosphate + Palmitoyl-ACP (n-C16:0ACP) => acyl carrier protein + 1,2-dihexadecanoyl-sn-glycerol 3-phosphate  (cytosol)
   Genes: 718252.3.peg.1262 or 718252.3.peg.2553

48. Lysophospholipase L1 (2-acylglycerophosphotidate, n-C16:0) (LPLIPAL1A160)
   1-hexadecanoyl-sn-glycerol 3-phosphate + Water => Glycerol 3-phosphate + proton + Hexadecanoate (n-C16:0)  (cytosol)
   Genes: 718252.3.peg.2489

49. glycerol-3-phosphate acyltransferase (C16:1) (G3PAT161), EC 2.3.1.15
   Glycerol 3-phosphate + cis-hexadec-9-enoyl-[acyl-carrier protein] (n-C16:1) => 1-hexadec-9-enoyl-sn-glycerol 3-phosphate + acyl carrier protein  (cytosol)
   Genes: 718252.3.peg.1476

50. 1-hexadec-7-enoyl-sn-glycerol 3-phosphate O-acyltransferase (n-C16:1) (AGPAT161), EC 2.3.1.51
   1-hexadec-9-enoyl-sn-glycerol 3-phosphate + cis-hexadec-9-enoyl-[acyl-carrier protein] (n-C16:1) => acyl carrier protein + 1,2-dihexadec-9-enoyl-sn-glycerol 3-phosphate  (cytosol)
   Genes: 718252.3.peg.1262 or 718252.3.peg.2553

51. CDP-diacylglycerol synthetase (n-C16:1) (DASYN161), EC 2.7.7.41
   CTP + proton + 1,2-dihexadec-9-enoyl-sn-glycerol 3-phosphate => CDP-1,2-dihexadec-9-enoylglycerol + Diphosphate  (cytosol)
   Genes: 718252.3.peg.1767

52. Phosphatidylglycerol synthase (n-C16:1) (PGSA161), EC 2.7.8.5
   CDP-1,2-dihexadec-9-enoylglycerol + Glycerol 3-phosphate => CMP + proton + Phosphatidylglycerophosphate (dihexadec-9-enoyl, n-C16:1)  (cytosol)
   Genes: 718252.3.peg.2871

53. phosphatidylglycerol phosphate phosphatase (n-C16:1) (PGPP161), EC 3.1.3.27
   Water + Phosphatidylglycerophosphate (dihexadec-9-enoyl, n-C16:1) => Phosphatidylglycerol (dihexadec-9-enoyl, n-C16:1) + hydrogenphosphate  (cytosol)
   Genes: 718252.3.peg.1113

54. Lysophospholipase L1 (2-acylglycerophosphotidate, n-C16:1) (LPLIPAL1A161)
   1-hexadec-9-enoyl-sn-glycerol 3-phosphate + Water => Glycerol 3-phosphate + proton + Hexadecenoate (n-C16:1)  (cytosol)
   Genes: 718252.3.peg.2489

55. glycerol-3-phosphate acyltransferase (C18:0) (G3PAT180), EC 2.3.1.15
   Glycerol 3-phosphate + Octadecanoyl-ACP (n-C18:0ACP) => 1-octadecanoyl-sn-glycerol 3-phosphate + acyl carrier protein  (cytosol)
   Genes: 718252.3.peg.1476

56. stearoyl-1-acylglycerol-3-phosphate O-acyltransferase (ACOAAGPAT180)
   1-octadecanoyl-sn-glycerol 3-phosphate + Stearoyl-CoA (n-C18:0CoA) => Coenzyme A + 1,2-dioctadecanoyl-sn-glycerol 3-phosphate  (cytosol)
   Genes: 718252.3.peg.1262 or 718252.3.peg.2553

57. CDP-diacylglycerol synthetase (n-C18:0) (DASYN180), EC 2.7.7.41
   CTP + proton + 1,2-dioctadecanoyl-sn-glycerol 3-phosphate => CDP-1,2-dioctadecanoylglycerol + Diphosphate  (cytosol)
   Genes: 718252.3.peg.1767

58. Phosphatidylglycerol synthase (n-C18:0) (PGSA180), EC 2.7.8.5
   CDP-1,2-dioctadecanoylglycerol + Glycerol 3-phosphate => CMP + proton + Phosphatidylglycerophosphate (dioctadecanoyl, n-C18:0)  (cytosol)
   Genes: 718252.3.peg.2871

59. phosphatidylglycerol phosphate phosphatase (n-C18:0) (PGPP180), EC 3.1.3.27
   Water + Phosphatidylglycerophosphate (dioctadecanoyl, n-C18:0) => Phosphatidylglycerol (dioctadecanoyl, n-C18:0) + hydrogenphosphate  (cytosol)
   Genes: 718252.3.peg.1113

60. 1-octadecanoyl-sn-glycerol 3-phosphate O-acyltransferase (n-C18:0) (AGPAT180), EC 2.3.1.51
   1-octadecanoyl-sn-glycerol 3-phosphate + Octadecanoyl-ACP (n-C18:0ACP) => acyl carrier protein + 1,2-dioctadecanoyl-sn-glycerol 3-phosphate  (cytosol)
   Genes: 718252.3.peg.1262 or 718252.3.peg.2553

61. Lysophospholipase L1 (2-acylglycerophosphotidate, n-C18:0) (LPLIPAL1A180)
   1-octadecanoyl-sn-glycerol 3-phosphate + Water => Glycerol 3-phosphate + proton + octadecanoate (n-C18:0)  (cytosol)
   Genes: 718252.3.peg.2489

62. glycerol-3-phosphate acyltransferase (C18:1) (G3PAT181), EC 2.3.1.15
   Glycerol 3-phosphate + cis-octadec-11-enoyl-[acyl-carrier protein] (n-C18:1) => 1-octadec-11-enoyl-sn-glycerol 3-phosphate + acyl carrier protein  (cytosol)
   Genes: 718252.3.peg.1476

63. 1-octadec-7-enoyl-sn-glycerol 3-phosphate O-acyltransferase (n-C18:1) (AGPAT181), EC 2.3.1.51
   1-octadec-11-enoyl-sn-glycerol 3-phosphate + cis-octadec-11-enoyl-[acyl-carrier protein] (n-C18:1) => acyl carrier protein + 1,2-dioctadec-11-enoyl-sn-glycerol 3-phosphate  (cytosol)
   Genes: 718252.3.peg.1262 or 718252.3.peg.2553

64. CDP-diacylglycerol synthetase (n-C18:1) (DASYN181), EC 2.7.7.41
   CTP + proton + 1,2-dioctadec-11-enoyl-sn-glycerol 3-phosphate => CDP-1,2-dioctadec-11-enoylglycerol + Diphosphate  (cytosol)
   Genes: 718252.3.peg.1767

65. Phosphatidylglycerol synthase (n-C18:1) (PGSA181), EC 2.7.8.5
   CDP-1,2-dioctadec-11-enoylglycerol + Glycerol 3-phosphate => CMP + proton + Phosphatidylglycerophosphate (dioctadec-11-enoyl, n-C18:1)  (cytosol)
   Genes: 718252.3.peg.2871

66. phosphatidylglycerol phosphate phosphatase (n-C18:1) (PGPP181), EC 3.1.3.27
   Water + Phosphatidylglycerophosphate (dioctadec-11-enoyl, n-C18:1) => Phosphatidylglycerol (dioctadec-11-enoyl, n-C18:1) + hydrogenphosphate  (cytosol)
   Genes: 718252.3.peg.1113

67. Lysophospholipase L1 (2-acylglycerophosphotidate, n-C18:1) (LPLIPAL1A181)
   1-octadec-11-enoyl-sn-glycerol 3-phosphate + Water => Glycerol 3-phosphate + proton + octadecenoate (n-C18:1)  (cytosol)
   Genes: 718252.3.peg.2489

68. anteisopentadecanoyl-glycerol-3-phosphate O-acyltransferase (G3PATAI15)
   fa4coa,Anteiso-C15:0 CoA Anteisopentadecanoyl-CoA + Glycerol 3-phosphate + proton => 1-anteisopentadecanoyl-sn-glycerol 3-phosphate (12-methyl-tetradecanoyl, anteiso-C15) + Coenzyme A  (cytosol)
   Genes: 718252.3.peg.1476

69. anteisopentadecanoyl-1-acylglycerol-3-phosphate O-acyltransferase (ACOAAGPATAI15)
   1-anteisopentadecanoyl-sn-glycerol 3-phosphate (12-methyl-tetradecanoyl, anteiso-C15) + fa4coa,Anteiso-C15:0 CoA Anteisopentadecanoyl-CoA => Coenzyme A + proton + 1,2-dianteisopentadecanoyl-sn-glycerol 3-phosphate (12-methyl-tetradecanoyl, anteiso-C15)  (cytosol)
   Genes: 718252.3.peg.1262 or 718252.3.peg.2553

70. anteisopentadecanoyl-phosphatidate cytidylyltransferase (DASYNAI15)
   CTP + proton + 1,2-dianteisopentadecanoyl-sn-glycerol 3-phosphate (12-methyl-tetradecanoyl, anteiso-C15) => CDP-1,2-dianteisopentadecanoylglycerol (12-methyl-tetradecanoyl, anteiso-C15) + Diphosphate  (cytosol)
   Genes: 718252.3.peg.1767

71. anteisopentadecanoyl-CDPdiacylglycerolsn-glycerol-3-phosphate 3-phosphatidyltransferase (PGSAAI15)
   CDP-1,2-dianteisopentadecanoylglycerol (12-methyl-tetradecanoyl, anteiso-C15) + Glycerol 3-phosphate => CMP + proton + Phosphatidylglycerophosphate (12-methyl-tetradecanoyl, anteiso-C15)  (cytosol)
   Genes: 718252.3.peg.2871

72. anteisopentadecanoyl-Phosphatidylglycerophosphate phosphohydrolase (PGPPAI15)
   Water + Phosphatidylglycerophosphate (12-methyl-tetradecanoyl, anteiso-C15) => Phosphatidylglycerol (12-methyl-tetradecanoyl, anteiso-C15) + hydrogenphosphate  (cytosol)
   Genes: 718252.3.peg.1113

73. anteisoheptadecanoyl-glycerol-3-phosphate O-acyltransferase (G3PATAI17)
   fa12coa,Anteiso-C17:0 CoA Anteisoheptadecanoyl-CoA + Glycerol 3-phosphate => 1-anteisoheptadecanoyl-sn-glycerol 3-phosphate (14-methyl-hexadecanoyl, anteiso-C17) + Coenzyme A  (cytosol)
   Genes: 718252.3.peg.1476

74. anteisoheptadecanoyl-1-acylglycerol-3-phosphate O-acyltransferase (ACOAAGPATAI17)
   1-anteisoheptadecanoyl-sn-glycerol 3-phosphate (14-methyl-hexadecanoyl, anteiso-C17) + fa12coa,Anteiso-C17:0 CoA Anteisoheptadecanoyl-CoA => Coenzyme A + 1,2-dianteisoheptadecanoyl-sn-glycerol 3-phosphate (14-methyl-hexadecanoyl, anteiso-C17)  (cytosol)
   Genes: 718252.3.peg.1262 or 718252.3.peg.2553

75. anteisoheptadecanoyl-phosphatidate cytidylyltransferase (DASYNAI17)
   CTP + proton + 1,2-dianteisoheptadecanoyl-sn-glycerol 3-phosphate (14-methyl-hexadecanoyl, anteiso-C17) => CDP-1,2-dianteisoheptadecanoylglycerol (14-methyl-hexadecanoyl, anteiso-C17) + Diphosphate  (cytosol)
   Genes: 718252.3.peg.1767

76. anteisoheptadecanoyl-CDPdiacylglycerolsn-glycerol-3-phosphate 3-phosphatidyltransferase (PGSAAI17)
   CDP-1,2-dianteisoheptadecanoylglycerol (14-methyl-hexadecanoyl, anteiso-C17) + Glycerol 3-phosphate => CMP + proton + Phosphatidylglycerophosphate (14-methyl-hexadecanoyl, anteiso-C17)  (cytosol)
   Genes: 718252.3.peg.2871

77. anteisoheptadecanoyl-Phosphatidylglycerophosphate phosphohydrolase (PGPPAI17)
   Water + Phosphatidylglycerophosphate (14-methyl-hexadecanoyl, anteiso-C17) => Phosphatidylglycerol (14-methyl-hexadecanoyl, anteiso-C17) + hydrogenphosphate  (cytosol)
   Genes: 718252.3.peg.1113

78. isotetradecanoyl-glycerol-3-phosphate O-acyltransferase (G3PATI14)
   Glycerol 3-phosphate + proton + fa1coa,Iso-C14:0 CoA Isotetradecanoyl-CoA => 1-isotetradecanoyl-sn-glycerol 3-phosphate (12-methyl-tridecanoyl, iso-C14) + Coenzyme A  (cytosol)
   Genes: 718252.3.peg.1476

79. isotetradecanoyl-1-acylglycerol-3-phosphate O-acyltransferase (ACOAAGPATI14)
   1-isotetradecanoyl-sn-glycerol 3-phosphate (12-methyl-tridecanoyl, iso-C14) + fa1coa,Iso-C14:0 CoA Isotetradecanoyl-CoA => Coenzyme A + proton + 1,2-diisotetradecanoyl-sn-glycerol 3-phosphate (12-methyl-tridecanoyl, iso-C14)  (cytosol)
   Genes: 718252.3.peg.1262 or 718252.3.peg.2553

80. isotetradecanoyl-phosphatidate cytidylyltransferase (DASYNI14)
   CTP + proton + 1,2-diisotetradecanoyl-sn-glycerol 3-phosphate (12-methyl-tridecanoyl, iso-C14) => CDP-1,2-diisotetradecanoylglycerol (12-methyl-tridecanoyl, iso-C14) + Diphosphate  (cytosol)
   Genes: 718252.3.peg.1767

81. isotetradecanoyl-CDPdiacylglycerolsn-glycerol-3-phosphate 3-phosphatidyltransferase (PGSAI14)
   CDP-1,2-diisotetradecanoylglycerol (12-methyl-tridecanoyl, iso-C14) + Glycerol 3-phosphate => CMP + proton + Phosphatidylglycerophosphate (12-methyltridecanoyl, iso-C14)  (cytosol)
   Genes: 718252.3.peg.2871

82. isotetradecanoyl-Phosphatidylglycerophosphate phosphohydrolase (PGPPI14)
   Water + Phosphatidylglycerophosphate (12-methyltridecanoyl, iso-C14) => Phosphatidylglycerol (12-methyltridecanoyl, iso-C14) + hydrogenphosphate  (cytosol)
   Genes: 718252.3.peg.1113

83. isopentadecanoyl-glycerol-3-phosphate O-acyltransferase (G3PATI15)
   Glycerol 3-phosphate + proton + fa3coa,Iso-C15:0 CoA Isopentadecanoyl-CoA => 1-isopentadecanoyl-sn-glycerol 3-phosphate (13-methyl-tetradecanoyl, iso-C15) + Coenzyme A  (cytosol)
   Genes: 718252.3.peg.1476

84. isopentadecanoyl-1-acylglycerol-3-phosphate O-acyltransferase (ACOAAGPATI15)
   1-isopentadecanoyl-sn-glycerol 3-phosphate (13-methyl-tetradecanoyl, iso-C15) + fa3coa,Iso-C15:0 CoA Isopentadecanoyl-CoA => Coenzyme A + proton + 1,2-diisopentadecanoyl-sn-glycerol 3-phosphate (13-methyl-tetradecanoyl, iso-C15)  (cytosol)
   Genes: 718252.3.peg.1262 or 718252.3.peg.2553

85. isopentadecanoyl-phosphatidate cytidylyltransferase (DASYNI15)
   CTP + proton + 1,2-diisopentadecanoyl-sn-glycerol 3-phosphate (13-methyl-tetradecanoyl, iso-C15) => CDP-1,2-diisopentadecanoylglycerol (13-methyl-tetradecanoyl, iso-C15) + Diphosphate  (cytosol)
   Genes: 718252.3.peg.1767

86. isopentadecanoyl-CDPdiacylglycerolsn-glycerol-3-phosphate 3-phosphatidyltransferase (PGSAI15)
   CDP-1,2-diisopentadecanoylglycerol (13-methyl-tetradecanoyl, iso-C15) + Glycerol 3-phosphate => CMP + proton + Phosphatidylglycerophosphate (13-methyltetradecanoyl, iso-C15)  (cytosol)
   Genes: 718252.3.peg.2871

87. isopentadecanoyl-Phosphatidylglycerophosphate phosphohydrolase (PGPPI15)
   Water + Phosphatidylglycerophosphate (13-methyltetradecanoyl, iso-C15) => Phosphatidylglycerol (13-methyltetradecanoyl, iso-C15) + hydrogenphosphate  (cytosol)
   Genes: 718252.3.peg.1113

88. isohexadecanoyl-glycerol-3-phosphate O-acyltransferase (G3PATI16)
   Glycerol 3-phosphate + proton + fa6coa,Iso-C16:0 CoA Isohexadecanoyl-CoA => 1-isohexadecanoyl-sn-glycerol 3-phosphate (14-methyl-pentadecanoyl, iso-C16) + Coenzyme A  (cytosol)
   Genes: 718252.3.peg.1476

89. isohexadecanoyl-1-acylglycerol-3-phosphate O-acyltransferase (ACOAAGPATI16)
   1-isohexadecanoyl-sn-glycerol 3-phosphate (14-methyl-pentadecanoyl, iso-C16) + fa6coa,Iso-C16:0 CoA Isohexadecanoyl-CoA => Coenzyme A + proton + 1,2-diisohexadecanoyl-sn-glycerol 3-phosphate (14-methyl-pentadecanoyl, iso-C16)  (cytosol)
   Genes: 718252.3.peg.1262 or 718252.3.peg.2553

90. isohexadecanoyl-phosphatidate cytidylyltransferase (DASYNI16)
   CTP + proton + 1,2-diisohexadecanoyl-sn-glycerol 3-phosphate (14-methyl-pentadecanoyl, iso-C16) => CDP-1,2-diisohexadecanoylglycerol (14-methyl-pentadecanoyl, iso-C16) + Diphosphate  (cytosol)
   Genes: 718252.3.peg.1767

91. isohexadecanoyl-CDPdiacylglycerolsn-glycerol-3-phosphate 3-phosphatidyltransferase (PGSAI16)
   CDP-1,2-diisohexadecanoylglycerol (14-methyl-pentadecanoyl, iso-C16) + Glycerol 3-phosphate => CMP + proton + Phosphatidylglycerophosphate (14-methylpentadecanoyl, iso-C16)  (cytosol)
   Genes: 718252.3.peg.2871

92. isohexadecanoyl-Phosphatidylglycerophosphate phosphohydrolase (PGPPI16)
   Water + Phosphatidylglycerophosphate (14-methylpentadecanoyl, iso-C16) => Phosphatidylglycerol (14-methylpentadecanoyl, iso-C16) + hydrogenphosphate  (cytosol)
   Genes: 718252.3.peg.1113

93. isoheptadecanoyl-glycerol-3-phosphate O-acyltransferase (G3PATI17)
   Glycerol 3-phosphate + fa11coa, Iso-C17:0 CoA Isoheptadecanoyl-CoA => 1-isoheptadecanoyl-sn-glycerol 3-phosphate (15-methyl-hexadecanoyl, iso-C17) + Coenzyme A  (cytosol)
   Genes: 718252.3.peg.1476

94. isoheptadecanoyl-1-acylglycerol-3-phosphate O-acyltransferase (ACOAAGPATI17)
   1-isoheptadecanoyl-sn-glycerol 3-phosphate (15-methyl-hexadecanoyl, iso-C17) + fa11coa, Iso-C17:0 CoA Isoheptadecanoyl-CoA => Coenzyme A + 1,2-diisoheptadecanoyl-sn-glycerol 3-phosphate (15-methyl-hexadecanoyl, iso-C17)  (cytosol)
   Genes: 718252.3.peg.1262 or 718252.3.peg.2553

95. isoheptadecanoyl-phosphatidate cytidylyltransferase (DASYNI17)
   CTP + proton + 1,2-diisoheptadecanoyl-sn-glycerol 3-phosphate (15-methyl-hexadecanoyl, iso-C17) => CDP-1,2-diisoheptadecanoylglycerol (15-methyl-hexadecanoyl, iso-C17) + Diphosphate  (cytosol)
   Genes: 718252.3.peg.1767

96. isoheptadecanoyl-CDPdiacylglycerolsn-glycerol-3-phosphate 3-phosphatidyltransferase (PGSAI17)
   CDP-1,2-diisoheptadecanoylglycerol (15-methyl-hexadecanoyl, iso-C17) + Glycerol 3-phosphate => CMP + proton + Phosphatidylglycerophosphate (15-methyl-hexadecanoyl, iso-C17)  (cytosol)
   Genes: 718252.3.peg.2871

97. isoheptadecanoyl-Phosphatidylglycerophosphate phosphohydrolase (PGPPI17)
   Water + Phosphatidylglycerophosphate (15-methyl-hexadecanoyl, iso-C17) => Phosphatidylglycerol (15-methyl-hexadecanoyl, iso-C17) + hydrogenphosphate  (cytosol)
   Genes: 718252.3.peg.1113

98. Glycerol-3-Phosphate Dehydrogenase (NAD) (G3PD1), EC 1.1.1.8, 1.1.1.94
   Glycerol 3-phosphate + Nicotinamide adenine dinucleotide <=> Dihydroxyacetone phosphate + proton + Nicotinamide adenine dinucleotide - reduced  (cytosol)
   Genes: 718252.3.peg.1097

99. Alkaline Phosphatase (ALKP), EC 3.1.3, 3.1.3.1, 3.1.3.2
   Dihydroxyacetone phosphate + Water => glycerone + hydrogenphosphate  (cytosol)
   Genes: 718252.3.peg.642

100. glycerol-3-phosphate dehydrogenase (NADP) (G3PD2), EC 1.1.1.94
   Glycerol 3-phosphate + Nicotinamide adenine dinucleotide phosphate <=> Dihydroxyacetone phosphate + proton + Nicotinamide adenine dinucleotide phosphate - reduced  (cytosol)
   Genes: 718252.3.peg.1097

101. Glycerophosphodiester Phosphodiesterase (Glycerophosphocholine) (GPDDA1), EC 3.1.4.2, 3.1.4.46
   sn-Glycero-3-phosphocholine + Water => Choline + Glycerol 3-phosphate + proton  (cytosol)
   Genes: 718252.3.peg.719

102. Lysophospholipase L1 (2-acylglycerophosphoethanolamine, n-C12:0) (LPLIPAL1E120)
   1-Acyl-sn-glycero-3-phosphoethanolamine (n-C12:0) + Water => laurate + sn-Glycero-3-phosphoethanolamine + proton  (cytosol)
   Genes: 718252.3.peg.2489

103. Glycerophosphodiester phosphodiesterase (Glycerophosphoethanolamine) (GPDDA2), EC 3.1.4.2, 3.1.4.46
   sn-Glycero-3-phosphoethanolamine + Water => Ethanolamine + Glycerol 3-phosphate + proton  (cytosol)
   Genes: 718252.3.peg.719

104. Lysophospholipase L1 (2-acylglycerophosphoethanolamine, n-C14:0) (LPLIPAL1E140)
   1-Acyl-sn-glycero-3-phosphoethanolamine (n-C14:0) + Water => sn-Glycero-3-phosphoethanolamine + proton + tetradecanoate (n-C14:0)  (cytosol)
   Genes: 718252.3.peg.2489

105. Lysophospholipase L1 (2-acylglycerophosphoethanolamine, n-C14:1) (LPLIPAL1E141)
   1-Acyl-sn-glycero-3-phosphoethanolamine (n-C14:1) + Water => sn-Glycero-3-phosphoethanolamine + proton + tetradecenoate (n-C14:1)  (cytosol)
   Genes: 718252.3.peg.2489

106. Lysophospholipase L1 (2-acylglycerophosphoethanolamine, n-C16:0) (LPLIPAL1E160)
   1-Acyl-sn-glycero-3-phosphoethanolamine (n-C16:0) + Water => sn-Glycero-3-phosphoethanolamine + proton + Hexadecanoate (n-C16:0)  (cytosol)
   Genes: 718252.3.peg.2489

107. Lysophospholipase L1 (2-acylglycerophosphoethanolamine, n-C16:1) (LPLIPAL1E161)
   1-Acyl-sn-glycero-3-phosphoethanolamine (n-C16:1) + Water => sn-Glycero-3-phosphoethanolamine + proton + Hexadecenoate (n-C16:1)  (cytosol)
   Genes: 718252.3.peg.2489

108. Lysophospholipase L1 (2-acylglycerophosphoethanolamine, n-C18:0) (LPLIPAL1E180)
   1-Acyl-sn-glycero-3-phosphoethanolamine (n-C18:0) + Water => sn-Glycero-3-phosphoethanolamine + proton + octadecanoate (n-C18:0)  (cytosol)
   Genes: 718252.3.peg.2489

109. Lysophospholipase L1 (2-acylglycerophosphoethanolamine, n-C18:1) (LPLIPAL1E181)
   1-Acyl-sn-glycero-3-phosphoethanolamine (n-C18:1) + Water => sn-Glycero-3-phosphoethanolamine + proton + octadecenoate (n-C18:1)  (cytosol)
   Genes: 718252.3.peg.2489

110. Lysophospholipase L1 (2-acylglycerophosphoglycerol, n-C12:0) (LPLIPAL1G120)
   1-Acyl-sn-glycero-3-phosphoglycerol (n-C12:0) + Water => laurate + Glycerophosphoglycerol + proton  (cytosol)
   Genes: 718252.3.peg.2489

111. Glycerophosphodiester phosphodiesterase (Glycerophosphoglycerol) (GPDDA4), EC 3.1.4.46
   Glycerophosphoglycerol + Water => Glycerol 3-phosphate + Glycerol + proton  (cytosol)
   Genes: 718252.3.peg.719

112. Lysophospholipase L1 (2-acylglycerophosphoglycerol, n-C14:0) (LPLIPAL1G140)
   1-Acyl-sn-glycero-3-phosphoglycerol (n-C14:0) + Water => Glycerophosphoglycerol + proton + tetradecanoate (n-C14:0)  (cytosol)
   Genes: 718252.3.peg.2489

113. Lysophospholipase L1 (2-acylglycerophosphoglycerol, n-C14:1) (LPLIPAL1G141)
   1-Acyl-sn-glycero-3-phosphoglycerol (n-C14:1) + Water => Glycerophosphoglycerol + proton + tetradecenoate (n-C14:1)  (cytosol)
   Genes: 718252.3.peg.2489

114. Lysophospholipase L1 (2-acylglycerophosphoglycerol, n-C16:0) (LPLIPAL1G160)
   1-Acyl-sn-glycero-3-phosphoglycerol (n-C16:0) + Water => Glycerophosphoglycerol + proton + Hexadecanoate (n-C16:0)  (cytosol)
   Genes: 718252.3.peg.2489

115. Lysophospholipase L1 (2-acylglycerophosphoglycerol, n-C16:1) (LPLIPAL1G161)
   1-Acyl-sn-glycero-3-phosphoglycerol (n-C16:1) + Water => Glycerophosphoglycerol + proton + Hexadecenoate (n-C16:1)  (cytosol)
   Genes: 718252.3.peg.2489

116. Lysophospholipase L1 (2-acylglycerophosphoglycerol, n-C18:0) (LPLIPAL1G180)
   1-Acyl-sn-glycero-3-phosphoglycerol (n-C18:0) + Water => Glycerophosphoglycerol + proton + octadecanoate (n-C18:0)  (cytosol)
   Genes: 718252.3.peg.2489

117. Lysophospholipase L1 (2-acylglycerophosphoglycerol, n-C18:1) (LPLIPAL1G181)
   1-Acyl-sn-glycero-3-phosphoglycerol (n-C18:1) + Water => Glycerophosphoglycerol + proton + octadecenoate (n-C18:1)  (cytosol)
   Genes: 718252.3.peg.2489

118. Lysophospholipase L2 (2-acylglycerophosphotidate, n-C12:0) (LPLIPAL2A120), EC 3.1.1.5
   2-dodecanoyl-sn-glycerol 3-phosphate + Water => laurate + Glycerol 3-phosphate + 2 proton  (cytosol)
   Genes: 718252.3.peg.2489

119. Lysophospholipase L2 (2-acylglycerophosphotidate, n-C14:0) (LPLIPAL2A140), EC 3.1.1.5
   2-tetradecanoyl-sn-glycerol 3-phosphate + Water => Glycerol 3-phosphate + 2 proton + tetradecanoate (n-C14:0)  (cytosol)
   Genes: 718252.3.peg.2489

120. Lysophospholipase L2 (2-acylglycerophosphotidate, n-C14:1) (LPLIPAL2A141), EC 3.1.1.5
   2-tetradec-7-enoyl-sn-glycerol 3-phosphate + Water => Glycerol 3-phosphate + 2 proton + tetradecenoate (n-C14:1)  (cytosol)
   Genes: 718252.3.peg.2489

121. Lysophospholipase L2 (2-acylglycerophosphotidate, n-C16:0) (LPLIPAL2A160), EC 3.1.1.5
   2-hexadecanoyl-sn-glycerol 3-phosphate + Water => Glycerol 3-phosphate + 2 proton + Hexadecanoate (n-C16:0)  (cytosol)
   Genes: 718252.3.peg.2489

122. Lysophospholipase L2 (2-acylglycerophosphotidate, n-C16:1) (LPLIPAL2A161)
   2-hexadec-9-enoyl-sn-glycerol 3-phosphate + Water => Glycerol 3-phosphate + 2 proton + Hexadecenoate (n-C16:1)  (cytosol)
   Genes: 718252.3.peg.2489

123. Lysophospholipase L2 (2-acylglycerophosphotidate, n-C18:0) (LPLIPAL2A180), EC 3.1.1.5
   2-octadecanoyl-sn-glycerol 3-phosphate + Water => Glycerol 3-phosphate + 2 proton + octadecanoate (n-C18:0)  (cytosol)
   Genes: 718252.3.peg.2489

124. Lysophospholipase L2 (2-acylglycerophosphotidate, n-C18:1) (LPLIPAL2A181)
   2-octadec-11-enoyl-sn-glycerol 3-phosphate + Water => Glycerol 3-phosphate + 2 proton + octadecenoate (n-C18:1)  (cytosol)
   Genes: 718252.3.peg.2489

125. Lysophospholipase L2 (2-acylglycerophosphoethanolamine, n-C12:0) (LPLIPAL2E120)
   2-Acyl-sn-glycero-3-phosphoethanolamine (n-C12:0) + Water => laurate + sn-Glycero-3-phosphoethanolamine + proton  (cytosol)
   Genes: 718252.3.peg.2489

126. Lysophospholipase L2 (2-acylglycerophosphoethanolamine, n-C14:0) (LPLIPAL2E140)
   2-Acyl-sn-glycero-3-phosphoethanolamine (n-C14:0) + Water => sn-Glycero-3-phosphoethanolamine + proton + tetradecanoate (n-C14:0)  (cytosol)
   Genes: 718252.3.peg.2489

127. Lysophospholipase L2 (2-acylglycerophosphoethanolamine, n-C14:1) (LPLIPAL2E141)
   2-Acyl-sn-glycero-3-phosphoethanolamine (n-C14:1) + Water => sn-Glycero-3-phosphoethanolamine + proton + tetradecenoate (n-C14:1)  (cytosol)
   Genes: 718252.3.peg.2489

128. Lysophospholipase L2 (2-acylglycerophosphoethanolamine, n-C16:0) (LPLIPAL2E160), EC 3.1.1.5
   2-Acyl-sn-glycero-3-phosphoethanolamine (n-C16:0) + Water => sn-Glycero-3-phosphoethanolamine + proton + Hexadecanoate (n-C16:0)  (cytosol)
   Genes: 718252.3.peg.2489

129. Lysophospholipase L2 (2-acylglycerophosphoethanolamine, n-C16:1) (LPLIPAL2E161)
   2-Acyl-sn-glycero-3-phosphoethanolamine (n-C16:1) + Water => sn-Glycero-3-phosphoethanolamine + proton + Hexadecenoate (n-C16:1)  (cytosol)
   Genes: 718252.3.peg.2489

130. Lysophospholipase L2 (2-acylglycerophosphoethanolamine, n-C18:0) (LPLIPAL2E180), EC 3.1.1.5
   2-Acyl-sn-glycero-3-phosphoethanolamine (n-C18:0) + Water => sn-Glycero-3-phosphoethanolamine + proton + octadecanoate (n-C18:0)  (cytosol)
   Genes: 718252.3.peg.2489

131. Lysophospholipase L2 (2-acylglycerophosphoethanolamine, n-C18:1) (LPLIPAL2E181)
   2-Acyl-sn-glycero-3-phosphoethanolamine (n-C18:1) + Water => sn-Glycero-3-phosphoethanolamine + proton + octadecenoate (n-C18:1)  (cytosol)
   Genes: 718252.3.peg.2489

132. Lysophospholipase L2 (2-acylglycerophosphoglycerol, n-C12:0) (LPLIPAL2G120)
   2-Acyl-sn-glycero-3-phosphoglycerol (n-C12:0) + Water => laurate + Glycerophosphoglycerol + proton  (cytosol)
   Genes: 718252.3.peg.2489

133. Lysophospholipase L2 (2-acylglycerophosphoglycerol, n-C14:0) (LPLIPAL2G140)
   2-Acyl-sn-glycero-3-phosphoglycerol (n-C14:0) + Water => Glycerophosphoglycerol + proton + tetradecanoate (n-C14:0)  (cytosol)
   Genes: 718252.3.peg.2489

134. Lysophospholipase L2 (2-acylglycerophosphoglycerol, n-C14:1) (LPLIPAL2G141)
   2-Acyl-sn-glycero-3-phosphoglycerol (n-C14:1) + Water => Glycerophosphoglycerol + proton + tetradecenoate (n-C14:1)  (cytosol)
   Genes: 718252.3.peg.2489

135. Lysophospholipase L2 (2-acylglycerophosphoglycerol, n-C16:0) (LPLIPAL2G160)
   2-Acyl-sn-glycero-3-phosphoglycerol (n-C16:0) + Water => Glycerophosphoglycerol + proton + Hexadecanoate (n-C16:0)  (cytosol)
   Genes: 718252.3.peg.2489

136. Lysophospholipase L2 (2-acylglycerophosphoglycerol, n-C16:1) (LPLIPAL2G161)
   2-Acyl-sn-glycero-3-phosphoglycerol (n-C16:1) + Water => Glycerophosphoglycerol + proton + Hexadecenoate (n-C16:1)  (cytosol)
   Genes: 718252.3.peg.2489

137. Lysophospholipase L2 (2-acylglycerophosphoglycerol, n-C18:0) (LPLIPAL2G180)
   2-Acyl-sn-glycero-3-phosphoglycerol (n-C18:0) + Water => Glycerophosphoglycerol + proton + octadecanoate (n-C18:0)  (cytosol)
   Genes: 718252.3.peg.2489

138. Lysophospholipase L2 (2-acylglycerophosphoglycerol, n-C18:1) (LPLIPAL2G181)
   2-Acyl-sn-glycero-3-phosphoglycerol (n-C18:1) + Water => Glycerophosphoglycerol + proton + octadecenoate (n-C18:1)  (cytosol)
   Genes: 718252.3.peg.2489

Genes: 718252.3.peg.265, 718252.3.peg.1262, 718252.3.peg.2553, 718252.3.peg.642, 718252.3.peg.1729, 718252.3.peg.2813, 718252.3.peg.1767, 718252.3.peg.1476, 718252.3.peg.1097, 718252.3.peg.3195, 718252.3.peg.719, 718252.3.peg.2489, 718252.3.peg.1113, 718252.3.peg.2871